Tryptophan metabolism in Thauera sp. (strain MZ1T)
Subsystem of Path2Models BMID000000140233, a genome-scale metabolic model of Thauera sp. (strain MZ1T). It holds 14 reactions and 34 genes.
The model assigns no subsystems; reactions are grouped by the KEGG pathway of their KEGG reaction, so a group may be only a fragment of its pathway. Arrows are two-way because the pipeline did not curate directions.

1. (S)-3-Hydroxybutanoyl-CoA hydro-lyase, EC 4.2.1.-, 4.2.1.116, 4.2.1.17, 4.2.1.55
   H2O + crotonoyl-CoA(4-) <-> (S)-3-hydroxybutanoyl-CoA(4-)  (intracellular)
   Genes: Tmz1t_0807 or Tmz1t_0876 or MetaCyc_GHEJ_87_MONOMER or MetaCyc_GHEJ_412_MONOMER or MetaCyc_GHEJ_649_MONOMER or MetaCyc_GHEJ_755_MONOMER or MetaCyc_GHEJ_883_MONOMER or MetaCyc_GHEJ_1518_MONOMER or MetaCyc_GHEJ_1523_MONOMER or MetaCyc_GHEJ_2304_MONOMER or MetaCyc_GHEJ_2428_MONOMER or MetaCyc_GHEJ_3453_MONOMER or MetaCyc_GHEJ_3554_MONOMER or MetaCyc_GHEJ_3934_MONOMER

2. (S)-3-Hydroxybutanoyl-CoA:NAD+ oxidoreductase, EC 1.1.1.157, 1.1.1.211, 1.1.1.35
   H(+) + NADH(2-) + acetoacetyl-CoA(4-) <-> (S)-3-hydroxybutanoyl-CoA(4-) + NAD(+)  (intracellular)
   Genes: Tmz1t_0807 or Tmz1t_0809 or Tmz1t_1511 or Tmz1t_3082

3. 2-oxoadipate dehydrogenase complex, EC 1.2.1.52, 1.2.4.2, 1.8.1.4, 2.3.1.61
   CoA + 2-oxoadipate(2-) + NAD(+) <-> NADH(2-) + CO(2) + glutaryl-CoA(5-)  (intracellular)
   Genes: Tmz1t_2544

4. Glutaryl-CoA:(acceptor) 2,3-oxidoreductase (decarboxylating), EC 1.3.8.6, 1.3.99.7
   CO(2) + crotonoyl-CoA(4-) + a reduced electron-transfer flavoprotein <-> Electron-transferring flavoprotein + glutaryl-CoA(5-)  (intracellular)
   Genes: Tmz1t_0419

5. 3-(indol-3-yl)pyruvate carboxy-lyase [(2-indol-3-yl)acetaldehyde-forming], EC 4.1.1.43, 4.1.1.74
   H(+) + 3-(indol-3-yl)pyruvate <-> CO(2) + indole-3-acetaldehyde  (intracellular)
   Genes: Tmz1t_0101 or MetaCyc_GHEJ_101_MONOMER

6. Indole-3-acetaldehyde:NAD+ oxidoreductase, EC 1.2.1.3
   H2O + indole-3-acetaldehyde + NAD(+) <-> 2 H(+) + NADH(2-) + indole-3-acetate  (intracellular)
   Genes: Tmz1t_2872 or Tmz1t_3946 or MetaCyc_GHEJ_2810_MONOMER

7. 3-Indoleacetonitrile aminohydrolase, EC 3.5.5.1
   H(+) + indole-3-acetonitrile + 2 H2O <-> H(+) + NH4(+) + indole-3-acetate  (intracellular)
   Genes: Tmz1t_1219 or MetaCyc_GHEJ_1228_MONOMER

8. L-tryptophan indole-lyase (deaminating; pyruvate-forming), EC 4.1.99.1
   H2O + L-tryptophan zwitterion <-> NH4(+) + pyruvate + indole  (intracellular)
   Genes: Tmz1t_1789 or MetaCyc_GHEJ_1811_MONOMER

9. 2-Aminomuconate semialdehyde:NAD+ 6-oxidoreductase, EC 1.2.1.32
   H2O + 2-aminomuconic 6-semialdehyde + NAD(+) <-> 2 H(+) + NADH(2-) + 2-Aminomuconate  (intracellular)
   Genes: Tmz1t_3092

10. 5-Hydroxyindoleacetaldehyde:NAD+ oxidoreductase, EC 1.2.1.3
   2 H(+) + NADH(2-) + (5-hydroxyindol-3-yl)acetate <-> (5-hydroxyindol-3-yl)acetaldehyde + H2O + NAD(+)  (intracellular)
   Genes: Tmz1t_2872 or Tmz1t_3946 or MetaCyc_GHEJ_2810_MONOMER

11. 5-hydroxyindoleacetaldehyde:oxygen oxidoreductase, EC 1.2.3.1
   H(+) + (5-hydroxyindol-3-yl)acetate + hydrogen peroxide <-> (5-hydroxyindol-3-yl)acetaldehyde + H2O + dioxygen  (intracellular)
   Genes: Tmz1t_2872 or Tmz1t_3946

12. R02670, EC 1.11.1.21, 1.11.1.6
   2 H(+) + 2 hydrogen peroxide + 2 superoxide + Cinnavalininate <-> 2 3-hydroxyanthranilate + 4 dioxygen  (intracellular)
   Genes: Tmz1t_0063

13. Acetyl-CoA:acetyl-CoA C-acetyltransferase, EC 2.3.1.16, 2.3.1.9
   CoA + acetoacetyl-CoA(4-) <-> 2 acetyl-CoA(4-)  (intracellular)
   Genes: Tmz1t_0732 or Tmz1t_0806 or Tmz1t_2491 or Tmz1t_2659

14. R04293
   H2O + quinolinate(2-) <-> cis,cis-2-amino-3-(3-oxoprop-1-enyl)but-2-enedioate  (intracellular)